# Pentose and glucuronate interconversions - Chryseobacterium sp. KCF3-3
KEGG pathway chrk00040
Organism: Chryseobacterium sp. KCF3-3 (Prokaryotes > Bacteria > Bacteroidota > Chryseobacterium)
Derived from the reference map by orthology, which does not show that the pathway is active here.
Only part of this genome's gene assignments is listed here.
Class: Metabolism > Carbohydrate metabolism

## Reactions
Pectin => Pectate. Pectin + n H2O <=> n Methanol + Pectate (R02362, EC 3.1.1.11). Catalysed by pectinesterase: KCF3NO3_37450.
D-Glucuronate <=> D-Fructuronate (R01482, EC 5.3.1.12). Catalysed by glucuronate isomerase: uxaC (KCF3NO3_37500).
D-Galacturonate <=> D-Tagaturonate (R01983, EC 5.3.1.12). Catalysed by glucuronate isomerase: uxaC.
D-Ribulose 5-phosphate <=> D-Xylulose 5-phosphate (R01529, EC 5.1.3.1). Catalysed by ribulose-phosphate 3-epimerase: rpe (KCF3NO3_35930).
